Cardiolipin Biosynthesis CL(16:1(9Z)/18:1(9Z)/14:0/22:6(4Z,7Z,10Z,13Z,16Z,19Z)) (SMP0210021)

Organism: Homo sapiens
Category: Metabolite Pathway / Metabolic

Description
Cardiolipin (CL) is an important component of the inner mitochondrial membrane where it constitutes about 20% of the total lipid composition. It is essential for the optimal function of numerous enzymes that are involved in mitochondrial energy metabolism (Wikipedia). Cardiolipin biosynthesis occurs mainly in the mitochondria, but there also exists an alternative synthesis route for CDP-diacylglycerol that takes place in the endoplasmic reticulum. This second route may supplement this pathway. All membrane-localized enzymes are coloured dark green in the image. First, dihydroxyacetone phosphate (or glycerone phosphate) from glycolysis is used by the cytosolic enzyme glycerol-3-phosphate dehydrogenase [NAD(+)] to synthesize sn-glycerol 3-phosphate. Second, the mitochondrial outer membrane enzyme glycerol-3-phosphate acyltransferase esterifies an acyl-group to the sn-1 position of sn-glycerol 3-phosphate to form 1-acyl-sn-glycerol 3-phosphate (lysophosphatidic acid or LPA). Third, the enzyme 1-acyl-sn-glycerol-3-phosphate acyltransferase converts LPA into phosphatidic acid (PA or 1,2-diacyl-sn-glycerol 3-phosphate) by esterifying an acyl-group to the sn-2 position of the glycerol backbone. PA is then transferred to the inner mitochondrial membrane to continue cardiolipin synthesis. Fourth, magnesium-dependent phosphatidate cytidylyltransferase catalyzes the conversion of PA into CDP-diacylglycerol. Fifth, CDP-diacylglycerol--glycerol-3-phosphate 3-phosphatidyltransferase synthesizes phosphatidylglycerophosphate (PGP). Sixth, phosphatidylglycerophosphatase and protein-tyrosine phosphatase dephosphorylates PGP to form phosphatidylglycerol (PG). Last, cardiolipin synthase catalyzes the synthesis of cardiolipin by transferring a phosphatidyl group from a second CDP-diacylglycerol to PG. It requires a divalent metal cation cofactor.

References
PMID 16678169, PMID 21173190, PMID 22409430, PMID 18238778, PMID 24549054, PMID 7772607, PMID 14702039, PMID 17974005